AGORA2 Klebsiella pneumoniae UHKPC05: Fatty acid oxidation
Organism: Klebsiella pneumoniae UHKPC05
20 reactions and 30 genes.
Reactions are grouped by the subsystem they have in other AGORA2 strains.

1. acetyl-CoA C-acyltransferase (butanoyl-CoA) (r), EC 2.3.1.16
   Acetyl-CoA + Butanoyl-CoA <-> 3-Oxohexanoyl-CoA + CoA  (cytoplasm)
   Genes: Y968_RS20740 or Y968_RS05055 or Y968_RS07590 or Y968_RS22460 or WP_004151639.1 or Y968_RS09050 or WP_002916052.1 or Y968_RS05055 or Y968_RS22460 or Y968_RS09050 or Y968_RS07590 or WP_004151558.1 or WP_004151578.1 or WP_004151182.1 or Y968_RS20740 or Y968_RS19615

2. acetyl-CoA C-acyltransferase (hexanoyl-CoA) (r), EC 2.3.1.16
   Acetyl-CoA + Hexanoyl-CoA (n-C6:0CoA) <-> 3-Oxooctanoyl-CoA + CoA  (cytoplasm)
   Genes: Y968_RS09050 or Y968_RS22460 or WP_004151639.1 or Y968_RS07590 or Y968_RS05055 or Y968_RS20740

3. acetyl-CoA C-acyltransferase (octanoyl-CoA) (r), EC 2.3.1.16
   Acetyl-CoA + Octanoyl-CoA (n-C8:0CoA) <-> 3-Oxodecanoyl-CoA + CoA  (cytoplasm)
   Genes: Y968_RS07590 or Y968_RS22460 or WP_004151639.1 or Y968_RS09050 or Y968_RS05055 or Y968_RS20740

4. acetyl-CoA C-acyltransferase (decanoyl-CoA) (r), EC 2.3.1.16
   Acetyl-CoA + Decanoyl-CoA (n-C10:0CoA) <-> 3-Oxododecanoyl-CoA + CoA  (cytoplasm)
   Genes: Y968_RS07590 or Y968_RS09050 or Y968_RS22460 or WP_004151639.1 or Y968_RS20740 or Y968_RS05055

5. acetyl-CoA C-acyltransferase (dodecanoyl-CoA) (r), EC 2.3.1.16
   Acetyl-CoA + Dodecanoyl-CoA (n-C12:0CoA) <-> 3-Oxotetradecanoyl-CoA + CoA  (cytoplasm)
   Genes: Y968_RS22460 or WP_004151639.1 or Y968_RS09050 or Y968_RS07590 or Y968_RS20740 or Y968_RS05055

6. acetyl-CoA C-acyltransferase (tetradecanoyl-CoA) (r), EC 2.3.1.16
   Acetyl-CoA + Tetradecanoyl-CoA (n-C14:0CoA) <-> 3-oxopalmitoyl-CoA(4-) + CoA  (cytoplasm)
   Genes: Y968_RS05055 or Y968_RS20740 or Y968_RS07590 or Y968_RS22460 or WP_004151639.1 or Y968_RS09050

7. O-Acylcarnitine acylhydrolase
   H2O + O-Acylcarnitine <-> R total + L-Carnitine + H+  (cytoplasm)
   Genes: Y968_RS15890 or WP_002886900.1 or WP_002895166.1

8. Acylcoa Hydrolase, Cis, Cis-11, 14-Eicosadienoyl Coenzyme A
   cis,cis-11,14-eicosadienoyl-CoA + H2O -> CoA + Cis,Cis-11,14-Eicosadienoic Acid + H+  (cytoplasm)
   Genes: WP_004151123.1 or Y968_RS08235

9. (13Z,16Z)-Docosadi-13,16-enoyl-CoA hydrolase
   (13Z,16Z)-Docosadi-13,16-enoyl-CoA + H2O <-> CoA + 13,16-Docosadienoic acid + 2 H+  (cytoplasm)
   Genes: WP_004151123.1 or Y968_RS08235

10. fatty-acyl-ACP hydrolase, EC 3.1.2.21
   H2O + Octanoyl-ACP (n-C8:0ACP) -> acyl carrier protein + H+ + octanoate (n-C8:0)  (cytoplasm)
   Genes: Y968_RS08235 or WP_004151123.1

11. Acetyl Coenzyme A Acp Transacylase, EC 2.3.1.38
   acyl carrier protein + Acetyl-CoA <-> Acetyl-ACP + CoA  (cytoplasm)
   Genes: Y968_RS17785 and (Y968_RS21155 or Y968_RS17805)

12. fatty-acyl-ACP hydrolase
   Decanoyl-ACP (n-C10:0ACP) + H2O <-> acyl carrier protein + caprate + H+  (cytoplasm)
   Genes: WP_004151123.1 or Y968_RS08235

13. Malonyl Coenzyme A-Acp Transacylase, EC 2.3.1.85
   acyl carrier protein + Malonyl-CoA <-> CoA + Malonyl-[acyl-carrier protein]  (cytoplasm)
   Genes: WP_002899289.1 or Y968_RS17790 or Y968_RS19995

14. (3S)-3-Hydroxyacyl-CoA:NAD+ oxidoreductase
   (S)-3-Hydroxyacyl-CoA + NAD+ <-> 3-Oxoacyl-CoA + H+ + NADH  (cytoplasm)
   Genes: Y968_RS22465 or Y968_RS09055 or WP_071526697.1

15. (S)-3-Hydroxybutanoyl-CoA:NADP+ oxidoreductase
   3-Hydroxybutanoyl-CoA + NADP+ <-> Acetoacetyl-CoA + 2 H+ + NADPH  (cytoplasm)
   Genes: WP_004151181.1 or Y968_RS22465

16. Palmitoyl Coenzyme A Hydrolase, EC 3.1.2.2
   clupanodonyl CoA + H2O -> clupanodonic acid + CoA + H+  (cytoplasm)
   Genes: Y968_RS08235 or WP_004151123.1

17. Palmitoyl Coenzyme A Hydrolase, EC 3.1.2.2
   11Z,14Z,17Z-Eicosatrienoyl Coenzyme A + H2O -> 11,14,17-Eicosatrienoic acid + CoA + H+  (cytoplasm)
   Genes: Y968_RS08235 or WP_004151123.1

18. Palmitoyl Coenzyme A Hydrolase, EC 3.1.2.2
   adrenyl coenzyme A + H2O -> adrenic acid + CoA + H+  (cytoplasm)
   Genes: Y968_RS08235 or WP_004151123.1

19. (9S,10S)-10-hydroxy-9-(phosphonooxy)octadecanoate phosphohydrolase
   H2O + (9S,10S)-10-Hydroxy-9-(phosphonooxy)octadecanoate <-> (9S,10S)-9,10-Dihydroxyoctadecanoate + H+ + phosphate  (cytoplasm)
   Genes: WP_004151656.1

20. Palmitoyl-CoA:retinol O-acyltransferase
   O2 + Palmitoyl-CoA (n-C16:0CoA) + All-trans-Retinol -> Retinyl Palmitate + CoA + H2O  (cytoplasm)
   Genes: WP_002913196.1 or Y968_RS07765 or WP_002913722.1

Genes: Y968_RS20740, Y968_RS05055, Y968_RS07590, Y968_RS22460, WP_004151639.1, Y968_RS09050, WP_002916052.1, WP_004151558.1, WP_004151578.1, WP_004151182.1, Y968_RS19615, Y968_RS15890, WP_002886900.1, WP_002895166.1, Y968_RS17785, Y968_RS21155, Y968_RS17805, WP_004151123.1, Y968_RS08235, Y968_RS22465, Y968_RS09055, WP_071526697.1, WP_004151181.1, WP_004151656.1, WP_002899289.1, Y968_RS17790, Y968_RS19995, WP_002913196.1, Y968_RS07765, WP_002913722.1